Path2Models BMID000000140935: Alanine, aspartate and glutamate metabolism
Organism: Oceanobacillus iheyensis (strain DSM 14371 / JCM 11309 / KCTC 3954 / HTE831)
28 reactions and 57 genes.
The model assigns no subsystems; reactions are grouped by the KEGG pathway of their KEGG reaction, so a group may be only a fragment of its pathway. Arrows are two-way because the pipeline did not curate directions.

- H2O + L-glutamine zwitterion + 5-phosphoribosyl diphosphate <-> diphosphate(3-) + 5-phosphonato-D-ribosylaminium(1-) + L-glutamate in the intracellular. 5-phosphoribosylamine:diphosphate phospho-alpha-D-ribosyltransferase (glutamate-amidating) (EC 2.4.2.14), encoded by OB0746 or MetaCyc_GI2A_811_MONOMER. KEGG R01072.
- H2O + 2 ATP + L-glutamine zwitterion + bicarbonate <-> 2 H(+) + carbamoyl phosphate(2-) + 2 ADP + L-glutamate + phosphate in the intracellular. hydrogen-carbonate:L-glutamine amido-ligase (ADP-forming, carbamate-phosphorylating) (EC 6.3.5.5), encoded by OB1079 or OB1080 or OB1490 or OB1491 or MetaCyc_GI2A_1154_MONOMER or MetaCyc_GI2A_1155_MONOMER or MetaCyc_GI2A_1568_MONOMER or MetaCyc_GI2A_1569_MONOMER. KEGG R00575.
- H(+) + N-carbamoyl-L-aspartate(2-) + phosphate <-> carbamoyl phosphate(2-) + L-aspartate(1-) in the intracellular. carbamoyl-phosphate:L-aspartate carbamoyltransferase (EC 2.1.3.2), encoded by OB1488 or MetaCyc_GI2A_1566_MONOMER. KEGG R01397.
- H(+) + IMP(2-) + L-aspartate(1-) + GTP <-> 2 H(+) + GDP(2-) + N(6)-(1,2-dicarboxylatoethyl)-AMP(4-) + phosphate in the intracellular. IMP:L-aspartate ligase (GDP-forming) (EC 6.3.4.4), encoded by OB3453 or MetaCyc_GI2A_3544_MONOMER. KEGG R01135.
- AMP + fumarate(2-) <-> N(6)-(1,2-dicarboxylatoethyl)-AMP(4-) in the intracellular. N6-(1,2-dicarboxyethyl)AMP AMP-lyase (fumarate-forming) (EC 4.3.2.2), encoded by OB0741 or MetaCyc_GI2A_806_MONOMER. KEGG R01083.
- H2O + ATP + L-glutamine zwitterion + L-aspartate(1-) <-> H(+) + diphosphate(3-) + AMP + L-asparagine zwitterion + L-glutamate in the intracellular. L-aspartate:L-glutamine amido-ligase (AMP-forming) (EC 6.3.5.4), encoded by OB2608 or OB1808 or OB3098 or OB3099 or MetaCyc_GI2A_2694_MONOMER. KEGG R00578.
- NH4(+) + L-aspartate(1-) <-> L-asparagine zwitterion + H2O in the intracellular. L-Asparagine amidohydrolase (EC 3.5.1.1, 3.5.1.38, 3.5.5.4), encoded by OB1808 or OB2608 or MetaCyc_GI2A_1885_MONOMER. KEGG R00485.
- H(+) + diphosphate(3-) + AMP + L-asparagine zwitterion <-> NH4(+) + ATP + L-aspartate(1-) in the intracellular. L-aspartate:ammonia ligase (AMP-forming) (EC 6.3.1.1, 6.3.5.4), encoded by OB1808 or OB2608 or MetaCyc_GI2A_2694_MONOMER. KEGG R00483.
- oxaloacetate + L-glutamate <-> 2-oxoglutarate + L-aspartate(1-) in the intracellular. L-Aspartate:2-oxoglutarate aminotransferase (EC 2.6.1.1), encoded by OB1760 or MetaCyc_GI2A_2361_MONOMER or MetaCyc_GI2A_1837_MONOMER. KEGG R00355.
- H(+) + 2-oxoglutarate + L-glutamine zwitterion + NADPH <-> NADP(+) + 2 L-glutamate in the intracellular. L-Glutamate:NADP+ oxidoreductase (transaminating) (EC 1.4.1.13), encoded by OB3098 or OB3099 or OB1760 or OB1810 or OB2608 or MetaCyc_GI2A_762_MONOMER or MetaCyc_GI2A_3188_MONOMER or MetaCyc_GI2A_3189_MONOMER. KEGG R00114.
- H(+) + NADH(2-) + 2-oxoglutarate + L-glutamine zwitterion <-> NAD(+) + 2 L-glutamate in the intracellular. L-glutamate:NAD+ oxidoreductase (transaminating) (EC 1.4.1.14), encoded by OB3098 or OB3099 or OB1760 or OB1810 or OB2608 or MetaCyc_GI2A_762_MONOMER. KEGG R00093.
- H2O + NAD(+) + L-glutamate <-> H(+) + NADH(2-) + NH4(+) + 2-oxoglutarate in the intracellular. L-glutamate:NAD+ oxidoreductase (deaminating) (EC 1.4.1.2, 1.4.1.3, 1.4.1.4), encoded by OB1810 or OB1760 or OB3098 or OB3099 or MetaCyc_GI2A_1887_MONOMER. KEGG R00243.
- 4-oxobutanoate + L-glutamate <-> 4-aminobutanoate + 2-oxoglutarate in the intracellular. 4-aminobutanoate:2-oxoglutarate aminotransferase (EC 2.6.1.19), encoded by OB1261 or MetaCyc_GI2A_1339_MONOMER. KEGG R01648.
- 4-oxobutanoate + L-alanine zwitterion <-> 4-aminobutanoate + pyruvate in the intracellular. 4-aminobutyrate transaminase (pyruvate dependent) (EC 2.6.1.-, 2.6.1.96), encoded by OB1261. KEGG R10178.
- H2O + L-alanine zwitterion + NAD(+) <-> H(+) + NADH(2-) + NH4(+) + pyruvate in the intracellular. L-Alanine:NAD+ oxidoreductase (deaminating) (EC 1.4.1.1), encoded by OB2188 or OB3225 or MetaCyc_GI2A_2269_MONOMER or MetaCyc_GI2A_3307_MONOMER. KEGG R00396.
- 2 H(+) + NADH(2-) + succinate(2-) <-> 4-oxobutanoate + H2O + NAD(+) in the intracellular. Succinate-semialdehyde:NAD+ oxidoreductase (EC 1.2.1.16, 1.2.1.24), encoded by OB2247 or OB2863. KEGG R00713.
- 2 H2O + (S)-1-pyrroline-5-carboxylate + NAD(+) <-> H(+) + NADH(2-) + L-glutamate in the intracellular. (S)-1-pyrroline-5-carboxylate:NAD+ oxidoreductase (EC 1.5.1.-, 1.5.1.12), encoded by OB1349. KEGG R00707.
- H(+) + L-glutamine zwitterion + ADP + phosphate <-> NH4(+) + ATP + L-glutamate in the intracellular. L-Glutamate:ammonia ligase (ADP-forming) (EC 6.3.1.2), encoded by OB1651 or OB0870 or MetaCyc_GI2A_1729_MONOMER or MetaCyc_GI2A_1730_MONOMER. KEGG R00253.
- H2O + L-glutamine zwitterion <-> NH4(+) + L-glutamate in the intracellular. L-Glutamine amidohydrolase (EC 1.4.1.13, 1.4.7.1, 3.5.1.2, 3.5.1.38, 4.3.3.6, 6.3.5.4, 6.3.5.5), encoded by OB0870 or OB1651 or MetaCyc_GI2A_762_MONOMER or MetaCyc_GI2A_2774_MONOMER or MetaCyc_GI2A_933_MONOMER or MetaCyc_GI2A_1154_MONOMER or MetaCyc_GI2A_1155_MONOMER or MetaCyc_GI2A_1568_MONOMER or MetaCyc_GI2A_1569_MONOMER or MetaCyc_GI2A_2694_MONOMER or MetaCyc_GI2A_3188_MONOMER or MetaCyc_GI2A_3189_MONOMER or MetaCyc_GI2A_3499_MONOMER. KEGG R00256.
- 2 H2O + (S)-1-pyrroline-5-carboxylate + NADP(+) <-> H(+) + NADPH + L-glutamate in the intracellular. (S)-1-pyrroline-5-carboxylate:NADP+ oxidoreductase (EC 1.5.1.12), encoded by OB1349 or MetaCyc_GI2A_1431_MONOMER. KEGG R00708.
- L-glutamine zwitterion + beta-D-fructofuranose 6-phosphate(2-) <-> 2-ammonio-2-deoxy-D-glucopyranose 6-phosphate(1-) + L-glutamate in the intracellular. L-glutamine:D-fructose-6-phosphate isomerase (deaminating) (EC 2.6.1.16), encoded by OB0235 or OB0611 or OB3159 or MetaCyc_GI2A_277_MONOMER. KEGG R00768.
- H2O + NADP(+) + L-glutamate <-> H(+) + NH4(+) + 2-oxoglutarate + NADPH in the intracellular. L-Glutamate:NADP+ oxidoreductase (deaminating) (EC 1.4.1.13, 1.4.1.2, 1.4.1.3, 1.4.1.4), encoded by OB1760 or OB1810 or OB3098 or OB3099 or MetaCyc_GI2A_762_MONOMER or MetaCyc_GI2A_3188_MONOMER or MetaCyc_GI2A_3189_MONOMER. KEGG R00248.
- pyruvate + L-glutamate <-> 2-oxoglutarate + L-alanine zwitterion in the intracellular. L-Alanine:2-oxoglutarate aminotransferase (EC 2.6.1.2), encoded by OB2188 or OB3225 or OB1760. KEGG R00258.
- pyruvate + glycine <-> L-alanine zwitterion + glyoxylate in the intracellular. L-Alanine:glyoxylate aminotransferase (EC 2.6.1.44), encoded by OB2188 or OB3225. KEGG R00369.
- pyruvate + L-aspartate(1-) <-> L-alanine zwitterion + oxaloacetate in the intracellular. L-alanine:oxaloacetate aminotransferase (EC 2.6.1.12), encoded by OB2188 or OB3225. KEGG R00400.
- 2 H(+) + succinate(2-) + NADPH <-> 4-oxobutanoate + H2O + NADP(+) in the intracellular. Succinate-semialdehyde:NADP+ oxidoreductase (EC 1.2.1.16, 1.2.1.79), encoded by OB2247 or OB2863 or MetaCyc_GI2A_2326_MONOMER or MetaCyc_GI2A_2953_MONOMER. KEGG R00714.
- H(+) + diphosphate(3-) + AMP + (N(omega)-L-arginino)succinate(1-) <-> L-citrulline zwitterion + ATP + L-aspartate(1-) in the intracellular. L-Citrulline:L-aspartate ligase (AMP-forming) (EC 6.3.4.5), encoded by OB3129 or MetaCyc_GI2A_3219_MONOMER. KEGG R01954.
- L-argininium(1+) + fumarate(2-) <-> (N(omega)-L-arginino)succinate(1-) in the intracellular. 2-(Nomega-L-arginino)succinate arginine-lyase (fumarate-forming) (EC 4.3.2.1), encoded by OB3128 or MetaCyc_GI2A_3218_MONOMER. KEGG R01086.